Path2Models BMID000000140461: One carbon pool by folate
Organism: Kangiella koreensis (strain DSM 16069 / KCTC 12182 / SW-125)
26 reactions and 20 genes.
The model assigns no subsystems; reactions are grouped by the KEGG pathway of their KEGG reaction, so a group may be only a fragment of its pathway. Arrows are two-way because the pipeline did not curate directions.

reaction | equation | compartment | EC | gene rule | PMID
MNXR5095_i: 5,10-Methylenetetrahydrofolate:dUMP C-methyltransferase | (6R)-5,10-methylenetetrahydrofolate + dUMP <=> dTMP + dihydrofolate(2-) | intracellular | 2.1.1.45 | Kkor_2414 or MetaCyc_GHCO_2464_MONOMER | -
MNXR14705_i: 5,6,7,8-tetrahydrofolate:NAD+ oxidoreductase | H(+) + NADH(2-) + dihydrofolate(2-) <=> (6S)-5,6,7,8-tetrahydrofolate + NAD(+) | intracellular | 1.5.1.3 | Kkor_2415 | -
MNXR14999_i: dihydrofolate:NAD+ oxidoreductase | H(+) + NADH(2-) + folate <=> dihydrofolate(2-) + NAD(+) | intracellular | 1.5.1.3 | Kkor_2415 | -
MNXR1561_i: 5,6,7,8-tetrahydrofolate:NADP+ oxidoreductase | H(+) + dihydrofolate(2-) + NADPH <=> NADP(+) + (6S)-5,6,7,8-tetrahydrofolate | intracellular | 1.5.1.3 | Kkor_2415 or MetaCyc_GHCO_2465_MONOMER | -
MNXR2269_i: dihydrofolate:NADP+ oxidoreductase | H(+) + NADPH + folate <=> dihydrofolate(2-) + NADP(+) | intracellular | 1.5.1.3 | Kkor_2415 | -
MNXR3645_i: 5-methyltetrahydrofolate:NADP+ oxidoreductase | H(+) + (6R)-5,10-methylenetetrahydrofolate + NADPH <=> 5-methyltetrahydrofolate(2-) + NADP(+) | intracellular | 1.5.1.20, 1.7.99.5 | Kkor_1610 | -
MNXR3495_i: 5-Methyltetrahydrofolate:L-homocysteine S-methyltransferase | L-methionine zwitterion + (6S)-5,6,7,8-tetrahydrofolate <=> homocysteine zwitterion + 5-methyltetrahydrofolate(2-) | intracellular | 2.1.1.13, 2.1.1.14 | Kkor_1605 or MetaCyc_GHCO_1643_MONOMER | -
MNXR3644_i: 5-methyltetrahydrofolate:NAD+ oxidoreductase | H(+) + NADH(2-) + (6R)-5,10-methylenetetrahydrofolate <=> 5-methyltetrahydrofolate(2-) + NAD(+) | intracellular | 1.5.1.20 | Kkor_1610 or MetaCyc_GHCO_1648_MONOMER | -
MNXR8683_i: 5-methyltetrahydrofolate:ferredoxin oxidoreductase | 2 H(+) + 2 reduced ferredoxin + (6R)-5,10-methylenetetrahydrofolate <=> 2 oxidized ferredoxin + 5-methyltetrahydrofolate(2-) | intracellular | 1.5.7.1 | Kkor_1610 | -
MNXR15078_i: Trimethylsulfonium:tetrahydrofolate N-methyltransferase | H(+) + 5-methyltetrahydrofolate(2-) + dimethyl sulfide <=> trimethylsulfonium + (6S)-5,6,7,8-tetrahydrofolate | intracellular | 2.1.1.19 | - | -
MNXR2551_i: 10-Formyltetrahydrofolate:5'-phosphoribosylglycinamide formyltransferase | H(+) + N(2)-formyl-N(1)-(5-phospho-D-ribosyl)glycinamide(2-) + (6S)-5,6,7,8-tetrahydrofolate <=> 10-formyltetrahydrofolate(2-) + N(1)-(5-phospho-D-ribosyl)glycinamide(1-) | intracellular | 2.1.2.2 | Kkor_0819 or Kkor_1687 or Kkor_0248 or MetaCyc_GHCO_1725_MONOMER | -
MNXR588_i: 10-Formyltetrahydrofolate:5'-phosphoribosyl-5-amino-4-imidazolecarboxamide formyltransferase | 10-formyltetrahydrofolate(2-) + 5-amino-1-(5-phospho-D-ribosyl)imidazole-4-carboxamide(2-) <=> 5-formamido-1-(5-phospho-D-ribosyl)imidazole-4-carboxamide(2-) + (6S)-5,6,7,8-tetrahydrofolate | intracellular | 2.1.2.3 | Kkor_0248 or Kkor_0819 or Kkor_1687 or MetaCyc_GHCO_249_MONOMER | -
MNXR2619_i: 5,10-Methylenetetrahydrofolate:glycine hydroxymethyltransferase | (6R)-5,10-methylenetetrahydrofolate + H2O + glycine <=> L-serine + (6S)-5,6,7,8-tetrahydrofolate | intracellular | 2.1.2.1 | Kkor_0469 or Kkor_2457 or MetaCyc_GHCO_481_MONOMER | -
MNXR55550_i: S-aminomethyldihydrolipoylprotein:(6S)-tetrahydrofolate aminomethyltransferase (ammonia-forming) | NH4(+) + dihydrolipoylprotein + (6R)-5,10-methylenetetrahydrofolate <=> (6S)-5,6,7,8-tetrahydrofolate + S(8)-aminomethyldihydrolipoylprotein | intracellular | 2.1.2.10 | Kkor_2457 or Kkor_0469 | -
MNXR15637_i: R04326 | H2O + N(1)-(5-phospho-D-ribosyl)glycinamide(1-) + (6R)-5,10-methenyltetrahydrofolate <=> 2 H(+) + N(2)-formyl-N(1)-(5-phospho-D-ribosyl)glycinamide(2-) + (6S)-5,6,7,8-tetrahydrofolate | intracellular | 2.1.2.2 | Kkor_0819 or Kkor_1687 | -
MNXR55425_i: 10-Formyltetrahydrofolate:L-methionyl-tRNA N-formyltransferase | (6S)-5,6,7,8-tetrahydrofolate + N-formylmethionyl-tRNA(fMet) <=> 10-formyltetrahydrofolate(2-) + Met-tRNA(Met) | intracellular | 2.1.2.9 | Kkor_2619 | -
MNXR3641_i: 5,10-Methenyltetrahydrofolate 5-hydrolase (decyclizing) | H2O + (6R)-5,10-methenyltetrahydrofolate <=> H(+) + 10-formyltetrahydrofolate(2-) | intracellular | 3.5.4.9, 6.3.4.3 | Kkor_1959 or MetaCyc_GHCO_2006_MONOMER | -
MNXR2319_i: Formate:tetrahydrofolate ligase (ADP-forming) | ATP + formate + (6S)-5,6,7,8-tetrahydrofolate <=> 10-formyltetrahydrofolate(2-) + ADP + phosphate | intracellular | 3.5.4.9, 6.3.4.3 | Kkor_0248 or Kkor_0819 or Kkor_1687 | -
MNXR2317_i: 10-Formyltetrahydrofolate amidohydrolase | H2O + 10-formyltetrahydrofolate(2-) <=> H(+) + formate + (6S)-5,6,7,8-tetrahydrofolate | intracellular | 3.5.1.10 | - | -
MNXR14706_i: 5,6,7,8-tetrahydrofolate:NAD+ oxidoreductase | 2 H(+) + 2 NADH(2-) + folate <=> (6S)-5,6,7,8-tetrahydrofolate + 2 NAD(+) | intracellular | 1.5.1.3 | Kkor_2415 | -
MNXR3643_i: 5,10-methylenetetrahydrofolate:NAD+ oxidoreductase | (6R)-5,10-methylenetetrahydrofolate + NAD(+) <=> NADH(2-) + (6R)-5,10-methenyltetrahydrofolate | intracellular | 1.5.1.15, 1.5.1.5 | Kkor_1959 | -
MNXR3642_i: 5,10-methylenetetrahydrofolate:NADP+ oxidoreductase | (6R)-5,10-methylenetetrahydrofolate + NADP(+) <=> (6R)-5,10-methenyltetrahydrofolate + NADPH | intracellular | 1.5.1.5 | Kkor_1959 | -
MNXR55443_i: 5-Formyltetrahydrofolate cyclo-ligase (ADP-forming) | H(+) + ATP + 5-Formyltetrahydrofolate <=> H(+) + (6R)-5,10-methenyltetrahydrofolate + ADP + phosphate | intracellular | 6.3.3.2 | Kkor_2471 | -
MNXR55428_i: S-Aminomethyldihydrolipoylprotein:(6S)-tetrahydrofolate aminomethyltransferase (ammonia-forming) | H2O + (6R)-5,10-methenyltetrahydrofolate <=> H(+) + 5-Formyltetrahydrofolate | intracellular | 2.1.2.10 | Kkor_2457 | -
MNXR14707_i: 5,6,7,8-tetrahydrofolate:NADP+ oxidoreductase | 2 H(+) + 2 NADPH + folate <=> 2 NADP(+) + (6S)-5,6,7,8-tetrahydrofolate | intracellular | 1.5.1.3 | Kkor_2415 | -
MNXR14750_i: 5,10-Methylenetetrahydrofolate:D-alanine 2-hydroxymethyltransferase | D-alanine zwitterion + (6R)-5,10-methylenetetrahydrofolate + H2O <=> 2-methylserine zwitterion + (6S)-5,6,7,8-tetrahydrofolate | intracellular | 2.1.2.7 | Kkor_0469 or Kkor_2457 | -

Genes: Kkor_0819, Kkor_1687, Kkor_0248, MetaCyc_GHCO_1725_MONOMER, MetaCyc_GHCO_249_MONOMER, Kkor_2414, MetaCyc_GHCO_2464_MONOMER, Kkor_0469, Kkor_2457, MetaCyc_GHCO_481_MONOMER, Kkor_1605, MetaCyc_GHCO_1643_MONOMER, Kkor_2415, MetaCyc_GHCO_2465_MONOMER, Kkor_1610, MetaCyc_GHCO_1648_MONOMER, Kkor_1959, MetaCyc_GHCO_2006_MONOMER, Kkor_2471, Kkor_2619